One subsystem of Path2Models BMID000000142010, a genome-scale metabolic model of Rhizobium etli (strain CIAT 652): 7 reactions and 29 genes.
The model assigns no subsystems; reactions are grouped by the KEGG pathway of their KEGG reaction, so a group may be only a fragment of its pathway. Arrows are two-way because the pipeline did not curate directions.

1. L-Glutamine amidohydrolase, EC 1.4.1.13, 1.4.7.1, 3.5.1.2, 3.5.1.38, 4.3.3.6, 6.3.5.4, 6.3.5.5
   H2O + L-glutamine zwitterion ⇌ NH4(+) + L-glutamate  (intracellular)
   Genes: RHECIAT_CH0002407 or RHECIAT_CH0000787 or RHECIAT_CH0001412 or RHECIAT_CH0002153 or RHECIAT_CH0003038 or RHECIAT_CH0003263 or RHECIAT_PA0000334 or MetaCyc_GH4T_1588_MONOMER or MetaCyc_GH4T_6123_MONOMER or MetaCyc_GH4T_2406_MONOMER or MetaCyc_GH4T_3123_MONOMER or MetaCyc_GH4T_3132_MONOMER or MetaCyc_GH4T_3522_MONOMER or MetaCyc_GH4T_3818_MONOMER or MetaCyc_GH4T_3819_MONOMER or MetaCyc_GH4T_3947_MONOMER
   KEGG R00256

2. L-glutamate:NAD+ oxidoreductase (deaminating), EC 1.4.1.2, 1.4.1.3, 1.4.1.4
   H2O + NAD(+) + L-glutamate ⇌ H(+) + NADH(2-) + NH4(+) + 2-oxoglutarate  (intracellular)
   Genes: RHECIAT_CH0004397 or RHECIAT_CH0003154 or RHECIAT_CH0003523 or RHECIAT_CH0003819 or RHECIAT_CH0003820 or RHECIAT_PC0000620 or MetaCyc_GH4T_4396_MONOMER
   KEGG R00243

3. L-Glutamate:NADP+ oxidoreductase (deaminating), EC 1.4.1.13, 1.4.1.2, 1.4.1.3, 1.4.1.4
   H2O + NADP(+) + L-glutamate ⇌ H(+) + NH4(+) + 2-oxoglutarate + NADPH  (intracellular)
   Genes: RHECIAT_CH0003154 or RHECIAT_CH0003523 or RHECIAT_CH0003819 or RHECIAT_CH0003820 or RHECIAT_CH0004397 or RHECIAT_PC0000620 or MetaCyc_GH4T_6123_MONOMER or MetaCyc_GH4T_3522_MONOMER or MetaCyc_GH4T_3818_MONOMER or MetaCyc_GH4T_3819_MONOMER
   KEGG R00248

4. D-Glutamine amidohydrolase, EC 3.5.1.2, 3.5.1.35, 3.5.1.38
   NH4(+) + D-glutamate ⇌ D-glutamine + H2O  (intracellular)
   Genes: RHECIAT_CH0002407
   KEGG R01579

5. glutamate racemase, EC 5.1.1.3
   L-glutamate ⇌ D-glutamate  (intracellular)
   Genes: RHECIAT_CH0002410 or MetaCyc_GH4T_2409_MONOMER
   KEGG R00260

6. UDP-N-acetylmuramoyl-L-alanine:D-glutamate ligase(ADP-forming), EC 6.3.2.9
   H(+) + ADP + phosphate + UDP-N-acetylmuramoyl-L-alanyl-D-glutamate(4-) ⇌ UDP-N-acetylmuramoyl-L-alaninate(3-) + ATP + D-glutamate  (intracellular)
   Genes: RHECIAT_CH0003000 or MetaCyc_GH4T_2999_MONOMER
   KEGG R02783

7. UDP-N-acetylmuramate:L-alanine ligase (ADP-forming), EC 6.3.2.8
   H(+) + UDP-N-acetylmuramoyl-L-alaninate(3-) + ADP + phosphate ⇌ ATP + L-alanine zwitterion + UDP-N-acetyl-alpha-D-muramate  (intracellular)
   Genes: RHECIAT_CH0002997 or MetaCyc_GH4T_2996_MONOMER
   KEGG R03193

Subsystem: D-Glutamine and D-glutamate metabolism